Path2Models BMID000000142124: Propanoate metabolism
Organism: Chlamydia psittaci CP3
3 reactions and 6 genes.
The model assigns no subsystems; reactions are grouped by the KEGG pathway of their KEGG reaction, so a group may be only a fragment of its pathway. Arrows are two-way because the pipeline did not curate directions.

- H(+) + malonyl-CoA(5-) + ADP + phosphate <=> acetyl-CoA(4-) + ATP + bicarbonate in the intracellular. Acetyl-CoA:carbon-dioxide ligase (ADP-forming) (EC 6.4.1.2), encoded by B711_0400 or B711_0440 or B711_0638 or B711_0640.
- ADP + phosphate + succinyl-CoA(5-) <=> CoA + succinate(2-) + ATP in the intracellular. Succinate:CoA ligase (ADP-forming) (EC 6.2.1.4, 6.2.1.5), encoded by B711_0898 or B711_0899.
- H(+) + CoA + succinate(2-) + GTP <=> GDP(2-) + phosphate + succinyl-CoA(5-) in the intracellular. Succinate:CoA ligase (GDP-forming) (EC 6.2.1.4), encoded by B711_0898 or B711_0899.